# Biosynthesis of secondary metabolites - Niallia taxi (part 3 of 3)
KEGG pathway ntx01110
Organism: Niallia taxi (Prokaryotes > Bacteria > Bacilli > Niallia)
Projected from a reference pathway through KEGG orthologs, so not all of it need apply to this organism.

## Further reactions
  D-Fructose 1,6-bisphosphate <=> Glycerone phosphate + D-Glyceraldehyde 3-phosphate (R01068, EC 4.1.2.13). Catalysed by fructose-bisphosphate aldolase, class I: NQZ71_19325; fructose-bisphosphate aldolase, class II: NQZ71_03370, NQZ71_04245, NQZ71_04250.
  D-Glyceraldehyde 3-phosphate <=> Glycerone phosphate (R01015, EC 5.3.1.1). Catalysed by triosephosphate isomerase (TIM): tpiA (NQZ71_05225).
  D-Glyceraldehyde 3-phosphate <=> 3-Phospho-D-glyceroyl phosphate. D-Glyceraldehyde 3-phosphate + Orthophosphate + NAD+ <=> 3-Phospho-D-glyceroyl phosphate + NADH + H+ (R01061, EC 1.2.1.12). Catalysed by glyceraldehyde 3-phosphate dehydrogenase (phosphorylating): gap (NQZ71_05215).
  D-Glyceraldehyde 3-phosphate + D-Fructose 6-phosphate <=> D-Erythrose 4-phosphate + D-Xylulose 5-phosphate. D-Fructose 6-phosphate + D-Glyceraldehyde 3-phosphate <=> D-Erythrose 4-phosphate + D-Xylulose 5-phosphate (R01067, EC 2.2.1.1). Catalysed by transketolase: tkt (NQZ71_04960), NQZ71_05275, NQZ71_05280, tkt (NQZ71_13300), NQZ71_22860, NQZ71_22865.
  D-Glyceraldehyde 3-phosphate + Sedoheptulose 7-phosphate <=> D-Xylulose 5-phosphate + D-Ribose 5-phosphate. Sedoheptulose 7-phosphate + D-Glyceraldehyde 3-phosphate <=> D-Ribose 5-phosphate + D-Xylulose 5-phosphate (R01641, EC 2.2.1.1). Catalysed by transketolase: tkt, NQZ71_05275, NQZ71_05280, NQZ71_22860, NQZ71_22865.
  D-Ribose 5-phosphate <=> 5-Phospho-alpha-D-ribose 1-diphosphate. ATP + D-Ribose 5-phosphate <=> AMP + 5-Phospho-alpha-D-ribose 1-diphosphate (R01049, EC 2.7.6.1). Catalysed by ribose-phosphate pyrophosphokinase: NQZ71_02025, NQZ71_16500.
  D-Ribose 5-phosphate <=> D-Ribulose 5-phosphate (R01056, EC 5.3.1.6). Catalysed by ribose 5-phosphate isomerase A: rpiA (NQZ71_05005); ribose 5-phosphate isomerase B: rpiB (NQZ71_03440), rpiB (NQZ71_03765), rpiB (NQZ71_04950).
  D-Fructose 6-phosphate <=> D-Fructose 1,6-bisphosphate. D-Fructose 1,6-bisphosphate + H2O <=> D-Fructose 6-phosphate + Orthophosphate (R00762, EC 3.1.3.11). Catalysed by fructose-1,6-bisphosphatase III: NQZ71_07980.
  L-2-Aminoadipate <=> 2-Oxoadipate. L-2-Aminoadipate + 2-Oxoglutarate <=> 2-Oxoadipate + L-Glutamate (R01939, EC 2.6.1.39). Catalysed by 2-aminoadipate transaminase: NQZ71_12860.
  2-Oxoadipate <=> Glutaryl-CoA. 2-Oxoadipate + CoA + NAD+ <=> Glutaryl-CoA + CO2 + NADH + H+ (R01933, EC 1.2.1.-). Catalysed by dihydrolipoyl dehydrogenase: lpdA; 2-oxoglutarate dehydrogenase E2 component (dihydrolipoamide succinyltransferase): odhB.
  Deacetylcephalosporin C <=> Cephalosporin C. Cephalosporin C + H2O <=> Deacetylcephalosporin C + Acetate (R03062, EC 3.1.1.41). Catalysed by cephalosporin-C deacetylase: NQZ71_05470.
  Indole <=> L-Tryptophan. L-Serine + Indole <=> L-Tryptophan + H2O (R00674, EC 4.2.1.20). Catalysed by tryptophan synthase alpha chain: trpA; tryptophan synthase beta chain: trpB.
  S-Adenosyl-L-methionine <=> S-Adenosylmethioninamine. S-Adenosyl-L-methionine + H+ <=> S-Adenosylmethioninamine + CO2 (R00178, EC 4.1.1.50). Catalysed by S-adenosylmethionine decarboxylase: speD (NQZ71_12110).
  2,3,4,5-Tetrahydrodipicolinate <=> N-Acetyl-L-2-amino-6-oxopimelate. 2,3,4,5-Tetrahydrodipicolinate + Acetyl-CoA + H2O <=> N-Acetyl-L-2-amino-6-oxopimelate + CoA (R04364, EC 2.3.1.89). Catalysed by tetrahydrodipicolinate N-acetyltransferase: dapD (NQZ71_15655).
  L-Arginine <=> Urea + L-Ornithine. L-Arginine + H2O <=> L-Ornithine + Urea (R00551, EC 3.5.3.1). Catalysed by arginase: NQZ71_22790.
  Urea <=> Urea-1-carboxylate. ATP + Urea + HCO3- <=> ADP + Orthophosphate + Urea-1-carboxylate (R00774, EC 6.3.4.6). Catalysed by urea/guanidine carboxylase: uca (NQZ71_19860).
  Urea-1-carboxylate <=> CO2. Urea-1-carboxylate + H2O <=> 2 CO2 + 2 Ammonia (R00005, EC 3.5.1.54). Catalysed by allophanate hydrolase: atzF (NQZ71_19855).
  L-Arginine <=> Agmatine. L-Arginine <=> Agmatine + CO2 (R00566, EC 4.1.1.19). Catalysed by arginine decarboxylase: NQZ71_15565.
  Agmatine <=> Putrescine. Agmatine + H2O <=> Putrescine + Urea (R01157, EC 3.5.3.11). Catalysed by agmatinase: speB (NQZ71_03295).
  Agmatine <=> N1-[(S)-3-amino-3-carboxypropyl]agmatine. N1-[(S)-3-amino-3-carboxypropyl]agmatine + NADP+ + H2O <=> Agmatine + L-Aspartate 4-semialdehyde + NADPH + H+ (R13291, EC 1.5.1.55). Catalysed by carboxyaminopropylagmatine dehydrogenase: NQZ71_06310.
  N1-[(S)-3-amino-3-carboxypropyl]agmatine <=> N1-(3-Aminopropyl)agmatine. N1-[(S)-3-amino-3-carboxypropyl]agmatine <=> N1-(3-Aminopropyl)agmatine + CO2 (R13284, EC 4.1.1.127). Catalysed by carboxyaminopropylagmatine decarboxylase: nspC (NQZ71_06305).
  Prephenate <=> 3-(4-Hydroxyphenyl)pyruvate. Prephenate + NAD+ <=> 3-(4-Hydroxyphenyl)pyruvate + CO2 + NADH + H+ (R01728, EC 1.3.1.12). Catalysed by prephenate dehydrogenase: NQZ71_09290.
  Isocitrate <=> Oxalosuccinate. Isocitrate + NADP+ <=> Oxalosuccinate + NADPH + H+ (R01899, EC 1.1.1.42). Catalysed by isocitrate dehydrogenase: icd (NQZ71_07045).
  Oxalosuccinate <=> 2-Oxoglutarate. Oxalosuccinate <=> 2-Oxoglutarate + CO2 (R00268, EC 1.1.1.42). Catalysed by isocitrate dehydrogenase: icd.
  (S)-Malate <=> Oxaloacetate. (S)-Malate + Quinone <=> Oxaloacetate + Hydroquinone (R00361, EC 1.1.5.4). Catalysed by malate dehydrogenase (quinone): NQZ71_13440.
  (S)-Malate <=> Fumarate. (S)-Malate <=> Fumarate + H2O (R01082, EC 4.2.1.2). Catalysed by fumarate hydratase, class I: NQZ71_18800; fumarate hydratase, class II: fumC (NQZ71_10375).
  D-Glucose 1-phosphate <=> alpha-D-Glucose 6-phosphate (R00959, EC 5.4.2.2). Catalysed by phosphoglucomutase: NQZ71_04600.
  alpha-D-Glucose 6-phosphate <=> beta-D-Glucose 6-phosphate (R02739, EC 5.3.1.9). Catalysed by glucose-6-phosphate isomerase: NQZ71_06135.
  beta-D-Glucose 6-phosphate <=> D-Glucono-1,5-lactone 6-phosphate. beta-D-Glucose 6-phosphate + NADP+ <=> D-Glucono-1,5-lactone 6-phosphate + NADPH + H+ (R02736, EC 1.1.1.363, 1.1.1.49). Catalysed by glucose-6-phosphate 1-dehydrogenase: zwf (NQZ71_05410), zwf (NQZ71_08870).
  D-Glucono-1,5-lactone 6-phosphate <=> 6-Phospho-D-gluconate. D-Glucono-1,5-lactone 6-phosphate + H2O <=> 6-Phospho-D-gluconate (R02035, EC 3.1.1.31). Catalysed by 6-phosphogluconolactonase: NQZ71_18555.
  6-Phospho-D-gluconate <=> D-Ribulose 5-phosphate. 6-Phospho-D-gluconate + NADP+ <=> D-Ribulose 5-phosphate + CO2 + NADPH + H+ (R01528, EC 1.1.1.44). Catalysed by 6-phosphogluconate dehydrogenase: gnd (NQZ71_05415), gndA (NQZ71_08860), gnd (NQZ71_17095).
  6-Phospho-D-gluconate <=> D-Ribulose 5-phosphate. 6-Phospho-D-gluconate + NAD+ <=> D-Ribulose 5-phosphate + CO2 + NADH + H+ (R10221, EC 1.1.1.343). Catalysed by 6-phosphogluconate dehydrogenase: gnd, gndA.
  beta-D-Glucose 6-phosphate <=> D-Glucono-1,5-lactone 6-phosphate. beta-D-Glucose 6-phosphate + NAD+ <=> D-Glucono-1,5-lactone 6-phosphate + NADH + H+ (R10907, EC 1.1.1.363). Catalysed by glucose-6-phosphate 1-dehydrogenase: zwf.
  alpha-D-Glucose 6-phosphate <=> beta-D-Fructose 6-phosphate (R02740, EC 5.3.1.9). Catalysed by glucose-6-phosphate isomerase: NQZ71_06135.
  alpha-D-Glucose 6-phosphate <=> D-Fructose 6-phosphate (R13199, EC 5.3.1.9). Catalysed by glucose-6-phosphate isomerase: NQZ71_06135.
  D-Glucose 1-phosphate <=> D-Glucose 6-phosphate (R08639, EC 5.4.2.2). Catalysed by phosphoglucomutase: NQZ71_04600.
  D-Glucose 6-phosphate <=> D-Glucose. ATP + D-Glucose <=> ADP + D-Glucose 6-phosphate (R00299, EC 2.7.1.2). Catalysed by glucokinase: NQZ71_08460.
  D-Gluconic acid <=> 6-Phospho-D-gluconate. ATP + D-Gluconic acid <=> ADP + 6-Phospho-D-gluconate (R01737, EC 2.7.1.12). Catalysed by gluconokinase: gntK (NQZ71_17090).
  D-Glucose 6-phosphate <=> D-Fructose 6-phosphate (R00771, EC 5.3.1.9). Catalysed by glucose-6-phosphate isomerase: NQZ71_06135.
  1D-myo-Inositol 3-phosphate <=> myo-Inositol. 1D-myo-Inositol 3-phosphate + H2O <=> myo-Inositol + Orthophosphate (R01187, EC 3.1.3.25). Catalysed by myo-inositol-1(or 4)-monophosphatase: NQZ71_15545.
  myo-Inositol <=> 2,4,6/3,5-Pentahydroxycyclohexanone. myo-Inositol + NAD+ <=> 2,4,6/3,5-Pentahydroxycyclohexanone + NADH + H+ (R01183, EC 1.1.1.18). Catalysed by myo-inositol 2-dehydrogenase / D-chiro-inositol 1-dehydrogenase: NQZ71_16790, NQZ71_24980.
  Starch <=> D-Glucose 1-phosphate. Starch + Orthophosphate <=> Amylose + D-Glucose 1-phosphate (R02111, EC 2.4.1.1). Catalysed by glycogen phosphorylase: NQZ71_06470; pullulanase: pulA (NQZ71_06700).
  Starch <=> Maltose + Dextrin. Starch <=> Dextrin + Maltose (R02112, EC 3.2.1.1, 3.2.1.133). Catalysed by alpha-amylase: NQZ71_12095, NQZ71_21255; cyclomaltodextrinase / maltogenic alpha-amylase / neopullulanase: NQZ71_17575.
  Maltodextrin <=> Maltose. Maltodextrin + H2O <=> Maltose (R11262, EC 3.2.1.1, 3.2.1.133). Catalysed by alpha-amylase: NQZ71_12095, NQZ71_21255; cyclomaltodextrinase / maltogenic alpha-amylase / neopullulanase: NQZ71_17575.
  L-Homoserine <=> O-Succinyl-L-homoserine. Succinyl-CoA + L-Homoserine <=> CoA + O-Succinyl-L-homoserine (R01777, EC 2.3.1.46). Catalysed by homoserine O-succinyltransferase/O-acetyltransferase: metA (NQZ71_09615).
  O-Succinyl-L-homoserine <=> Succinate + L-Cystathionine. O-Succinyl-L-homoserine + L-Cysteine <=> L-Cystathionine + Succinate (R03260, EC 2.5.1.48). Catalysed by cystathionine gamma-synthase: NQZ71_12710.
  Succinate <=> Succinyl-CoA. ATP + Succinate + CoA <=> ADP + Orthophosphate + Succinyl-CoA (R00405, EC 6.2.1.5). Catalysed by succinyl-CoA synthetase alpha subunit: sucD (NQZ71_14965); succinyl-CoA synthetase beta subunit: sucC (NQZ71_14970).
  Succinate <=> Fumarate. Quinone + Succinate <=> Hydroquinone + Fumarate (R02164, EC 1.3.5.1). Catalysed by succinate dehydrogenase flavoprotein subunit: sdhA (NQZ71_07245); succinate dehydrogenase iron-sulfur subunit: sdhB (NQZ71_07250); succinate dehydrogenase cytochrome b subunit: NQZ71_07240.
  L-Threonine <=> Glycine. L-Threonine <=> Glycine + Acetaldehyde (R00751, EC 4.1.2.48). Catalysed by threonine aldolase: NQZ71_16655.
  L-Threonine <=> 2-Oxobutanoate. L-Threonine <=> 2-Oxobutanoate + Ammonia (R00996, EC 4.3.1.19). Catalysed by threonine dehydratase: ilvA.
  Fe-coproporphyrin III <=> Coproporphyrin III. Fe-coproporphyrin III + 2 H+ <=> Coproporphyrin III + Fe2+ (R11329, EC 4.99.1.9). Catalysed by protoporphyrin/coproporphyrin ferrochelatase: hemH.
  Aminofructose 6-phosphate <=> Iminoerythrose 4-phosphate. Aminofructose 6-phosphate + D-Ribose 5-phosphate <=> Iminoerythrose 4-phosphate + Sedoheptulose 7-phosphate (R06590, EC 2.2.1.1). Catalysed by transketolase: tkt, NQZ71_05275, NQZ71_05280, NQZ71_22860, NQZ71_22865.
  Cadaverine <=> 5-Aminopentanal. Cadaverine + H2O + Oxygen <=> 5-Aminopentanal + Ammonia + Hydrogen peroxide (R06740, EC 1.4.3.21). Catalysed by primary-amine oxidase: NQZ71_10590.
  4,4'-Diaponeurosporene <=> 4,4'-Diaponeurosporenic acid. 4,4'-Diaponeurosporene + 3 Reduced acceptor + 3 Oxygen <=> 4,4'-Diaponeurosporenic acid + 3 Acceptor + 4 H2O (R07654). Catalysed by diapolycopene oxygenase: NQZ71_19180.
  4,4'-Diapolycopene <=> 4,4'-Diapolycopenedial. 4,4'-Diapolycopene + 4 Reduced acceptor + 4 Oxygen <=> 4,4'-Diapolycopenedial + 4 Acceptor + 6 H2O (R09671, EC 1.14.99.44). Catalysed by diapolycopene oxygenase: NQZ71_19180.
  4,4'-Diapolycopenedial <=> 4,4'-Diapolycopene-4,4'-dioate. 4,4'-Diapolycopenedial + 2 H2O + 2 Acceptor <=> 4,4'-Diapolycopene-4,4'-dioate + 2 Reduced acceptor (R11914, EC 1.2.99.10). Catalysed by 4,4'-diapolycopenoate synthase / 4,4'-diaponeurosporenal dehydrogenase: NQZ71_05585.
  AMP <=> ADP. ATP + AMP <=> 2 ADP (R00127, EC 2.7.4.3). Catalysed by adenylate kinase: NQZ71_01520.
  IMP <=> 1-(5'-Phosphoribosyl)-5-formamido-4-imidazolecarboxamide. IMP + H2O <=> 1-(5'-Phosphoribosyl)-5-formamido-4-imidazolecarboxamide (R01127, EC 3.5.4.10). Catalysed by phosphoribosylaminoimidazolecarboxamide formyltransferase / IMP cyclohydrolase: purH (NQZ71_00265).
  IMP <=> Xanthosine 5'-phosphate. IMP + NAD+ + H2O <=> Xanthosine 5'-phosphate + NADH + H+ (R01130, EC 1.1.1.205). Catalysed by IMP dehydrogenase: guaB (NQZ71_02250).
  Xanthosine 5'-phosphate <=> Xanthine. Xanthosine 5'-phosphate + Diphosphate <=> Xanthine + 5-Phospho-alpha-D-ribose 1-diphosphate (R02142, EC 2.4.2.22, 2.4.2.8). Catalysed by hypoxanthine phosphoribosyltransferase: hpt (NQZ71_01925); xanthine phosphoribosyltransferase: NQZ71_04470.
  Xanthosine 5'-phosphate <=> Xanthosine. Xanthosine 5'-phosphate + H2O <=> Xanthosine + Orthophosphate (R02719, EC 3.1.3.5). Catalysed by 5'-nucleotidase / UDP-sugar diphosphatase: NQZ71_19715.
  Xanthosine <=> Xanthine. Xanthosine + Orthophosphate <=> Xanthine + alpha-D-Ribose 1-phosphate (R02297, EC 2.4.2.1). Catalysed by purine-nucleoside phosphorylase: NQZ71_08950, NQZ71_24420; purine-nucleoside phosphorylase: deoD (NQZ71_09855).
  L-Asparagine <=> L-Aspartate. L-Asparagine + H2O <=> L-Aspartate + Ammonia (R00485, EC 3.5.1.1). Catalysed by L-asparaginase: NQZ71_16075.
  Sulfate <=> Adenylyl sulfate. ATP + Sulfate <=> Diphosphate + Adenylyl sulfate (R00529, EC 2.7.7.4). Catalysed by sulfate adenylyltransferase: sat (NQZ71_01230).
  L-Asparagine <=> L-Aspartate. ATP + L-Aspartate + L-Glutamine + H2O <=> AMP + Diphosphate + L-Asparagine + L-Glutamate (R00578, EC 6.3.5.4). Catalysed by asparagine synthase (glutamine-hydrolysing): asnB (NQZ71_06575), asnB (NQZ71_17590).
  (S)-Lactate <=> Pyruvate. (S)-Lactate + NAD+ <=> Pyruvate + NADH + H+ (R00703, EC 1.1.1.27). Catalysed by L-lactate dehydrogenase: NQZ71_02850.
  Ethanol <=> Acetaldehyde. Ethanol + NADP+ <=> Acetaldehyde + NADPH + H+ (R00746, EC 1.1.1.2). Catalysed by alcohol dehydrogenase (NADP+): NQZ71_19420.
  Ethanol <=> Acetaldehyde. Ethanol + NAD+ <=> Acetaldehyde + NADH + H+ (R00754, EC 1.1.1.1). Catalysed by S-(hydroxymethyl)glutathione dehydrogenase / alcohol dehydrogenase: NQZ71_13455, NQZ71_22490; acetaldehyde dehydrogenase / alcohol dehydrogenase: adhE (NQZ71_05055).
  5-Phosphoribosylamine <=> 5-Phospho-alpha-D-ribose 1-diphosphate. 5-Phosphoribosylamine + Diphosphate + L-Glutamate <=> L-Glutamine + 5-Phospho-alpha-D-ribose 1-diphosphate + H2O (R01072, EC 2.4.2.14). Catalysed by amidophosphoribosyltransferase: purF (NQZ71_00280).
  L-Leucine <=> 4-Methyl-2-oxopentanoate. L-Leucine + 2-Oxoglutarate <=> 4-Methyl-2-oxopentanoate + L-Glutamate (R01090, EC 2.6.1.42). Catalysed by branched-chain amino acid aminotransferase: NQZ71_12405.
  alpha-D-Glucose <=> beta-D-Glucose (R01602, EC 5.1.3.3). Catalysed by aldose 1-epimerase: NQZ71_16830.
  beta-D-Glucose <=> beta-D-Glucose 6-phosphate. ATP + beta-D-Glucose <=> ADP + beta-D-Glucose 6-phosphate (R01600, EC 2.7.1.2). Catalysed by glucokinase: NQZ71_08460.
  Apo-[acyl-carrier protein] <=> Acyl-carrier protein. CoA + Apo-[acyl-carrier protein] <=> Adenosine 3',5'-bisphosphate + Acyl-carrier protein (R01625, EC 2.7.8.7). Catalysed by holo-[acyl-carrier protein] synthase: acpS (NQZ71_00725).
  alpha-D-Glucose <=> alpha-D-Glucose 6-phosphate. ATP + alpha-D-Glucose <=> ADP + alpha-D-Glucose 6-phosphate (R01786, EC 2.7.1.2). Catalysed by glucokinase: NQZ71_08460.
  (S)-3-Hydroxybutanoyl-CoA <=> Acetoacetyl-CoA. (S)-3-Hydroxybutanoyl-CoA + NAD+ <=> Acetoacetyl-CoA + NADH + H+ (R01975, EC 1.1.1.35). Catalysed by 3-hydroxyacyl-CoA dehydrogenase: NQZ71_22440.
  N-Acetylornithine <=> N-Acetyl-L-glutamate 5-semialdehyde. N-Acetylornithine + 2-Oxoglutarate <=> N-Acetyl-L-glutamate 5-semialdehyde + L-Glutamate (R02283, EC 2.6.1.11). Catalysed by acetylornithine/N-succinyldiaminopimelate aminotransferase: NQZ71_17480.
  Bilirubin beta-diglucuronide <=> D-Urobilinogen. Bilirubin beta-diglucuronide + 2 H2O + 3 Reduced acceptor <=> D-Urobilinogen + 2 D-Glucuronate + 3 Acceptor (R04979, EC 3.2.1.31). Catalysed by beta-glucuronidase: NQZ71_25140.
  Prunasin <=> Mandelonitrile. Prunasin + H2O <=> Mandelonitrile + D-Glucose (R02558, EC 3.2.1.21). Catalysed by beta-glucosidase: bglX, NQZ71_23090, NQZ71_24780, NQZ71_24880, NQZ71_25500, NQZ71_25505; beta-glucosidase: NQZ71_02940.
  N6-Acetyl-LL-2,6-diaminoheptanedioate <=> LL-2,6-Diaminoheptanedioate. N6-Acetyl-LL-2,6-diaminoheptanedioate + H2O <=> Acetate + LL-2,6-Diaminoheptanedioate (R02733, EC 3.5.1.47). Catalysed by N-acetyldiaminopimelate deacetylase: NQZ71_15650.
  (R,R)-Butane-2,3-diol <=> (R)-Acetoin. (R,R)-Butane-2,3-diol + NAD+ <=> (R)-Acetoin + NADH + H+ (R02946, EC 1.1.1.4). Catalysed by (R,R)-butanediol dehydrogenase / meso-butanediol dehydrogenase / diacetyl reductase: NQZ71_19765, NQZ71_24970, NQZ71_25375; meso-butanediol dehydrogenase / (S,S)-butanediol dehydrogenase / diacetyl reductase: NQZ71_16090.
  Prunasin <=> Amygdalin. Prunasin + D-Glucose <=> Amygdalin + H2O (R02985, EC 3.2.1.21). Catalysed by beta-glucosidase: bglX, NQZ71_23090, NQZ71_24780, NQZ71_24880, NQZ71_25500, NQZ71_25505; beta-glucosidase: NQZ71_02940.
  Links (S)-2-Methylbutanoyl-CoA and CoA. (S)-2-Methylbutanoyl-CoA + Enzyme N6-(dihydrolipoyl)lysine <=> CoA + [Dihydrolipoyllysine-residue (2-methylpropanoyl)transferase] S-(2-methylbutanoyl)dihydrolipoyllysine (R03174, EC 2.3.1.168). Catalysed by 2-oxoisovalerate dehydrogenase E2 component (dihydrolipoyl transacylase): NQZ71_08810.
  (S,S)-Butane-2,3-diol <=> (S)-Acetoin. (S,S)-Butane-2,3-diol + NAD+ <=> (S)-Acetoin + NADH + H+ (R03707, EC 1.1.1.76). Catalysed by meso-butanediol dehydrogenase / (S,S)-butanediol dehydrogenase / diacetyl reductase: NQZ71_16090.
  5-Phosphoribosylamine <=> 5'-Phosphoribosylglycinamide. ATP + 5-Phosphoribosylamine + Glycine <=> ADP + Orthophosphate + 5'-Phosphoribosylglycinamide (R04144, EC 6.3.4.13). Catalysed by phosphoribosylamine---glycine ligase: purD (NQZ71_00260).
  5'-Phosphoribosylglycinamide <=> 5'-Phosphoribosyl-N-formylglycinamide. 10-Formyltetrahydrofolate + 5'-Phosphoribosylglycinamide <=> Tetrahydrofolate + 5'-Phosphoribosyl-N-formylglycinamide (R04325, EC 2.1.2.2). Catalysed by phosphoribosylglycinamide formyltransferase 1: purN (NQZ71_00270).
  5'-Phosphoribosyl-N-formylglycinamide <=> 2-(Formamido)-N1-(5'-phosphoribosyl)acetamidine. ATP + 5'-Phosphoribosyl-N-formylglycinamide + L-Glutamine + H2O <=> ADP + Orthophosphate + 2-(Formamido)-N1-(5'-phosphoribosyl)acetamidine + L-Glutamate (R04463, EC 6.3.5.3). Catalysed by phosphoribosylformylglycinamidine synthase subunit PurS: purS (NQZ71_00295); phosphoribosylformylglycinamidine synthase subunit PurQ / glutaminase: purQ; phosphoribosylformylglycinamidine synthase subunit PurL: purL (NQZ71_00285).
  2-(Formamido)-N1-(5'-phosphoribosyl)acetamidine <=> Aminoimidazole ribotide. ATP + 2-(Formamido)-N1-(5'-phosphoribosyl)acetamidine <=> ADP + Orthophosphate + Aminoimidazole ribotide (R04208, EC 6.3.3.1). Catalysed by phosphoribosylformylglycinamidine cyclo-ligase: purM (NQZ71_00275).
  Aminoimidazole ribotide <=> 5-Carboxyamino-1-(5-phospho-D-ribosyl)imidazole. ATP + Aminoimidazole ribotide + HCO3- <=> ADP + Orthophosphate + 5-Carboxyamino-1-(5-phospho-D-ribosyl)imidazole (R07404, EC 6.3.4.18). Catalysed by 5-(carboxyamino)imidazole ribonucleotide synthase: purK (NQZ71_00310).
  5-Carboxyamino-1-(5-phospho-D-ribosyl)imidazole <=> 1-(5-Phospho-D-ribosyl)-5-amino-4-imidazolecarboxylate (R07405, EC 5.4.99.18). Catalysed by 5-(carboxyamino)imidazole ribonucleotide mutase: purE (NQZ71_00315).
  1-(5-Phospho-D-ribosyl)-5-amino-4-imidazolecarboxylate <=> 1-(5'-Phosphoribosyl)-5-amino-4-(N-succinocarboxamide)-imidazole. ATP + 1-(5-Phospho-D-ribosyl)-5-amino-4-imidazolecarboxylate + L-Aspartate <=> ADP + Orthophosphate + 1-(5'-Phosphoribosyl)-5-amino-4-(N-succinocarboxamide)-imidazole (R04591, EC 6.3.2.6). Catalysed by phosphoribosylaminoimidazole-succinocarboxamide synthase: NQZ71_00300.
  1-(5'-Phosphoribosyl)-5-amino-4-(N-succinocarboxamide)-imidazole <=> 1-(5'-Phosphoribosyl)-5-amino-4-imidazolecarboxamide. 1-(5'-Phosphoribosyl)-5-amino-4-(N-succinocarboxamide)-imidazole <=> Fumarate + 1-(5'-Phosphoribosyl)-5-amino-4-imidazolecarboxamide (R04559, EC 4.3.2.2). Catalysed by adenylosuccinate lyase: purB (NQZ71_00305), purB (NQZ71_23380).
  1-(5'-Phosphoribosyl)-5-amino-4-imidazolecarboxamide <=> 1-(5'-Phosphoribosyl)-5-formamido-4-imidazolecarboxamide. 10-Formyltetrahydrofolate + 1-(5'-Phosphoribosyl)-5-amino-4-imidazolecarboxamide <=> Tetrahydrofolate + 1-(5'-Phosphoribosyl)-5-formamido-4-imidazolecarboxamide (R04560, EC 2.1.2.3). Catalysed by phosphoribosylaminoimidazolecarboxamide formyltransferase / IMP cyclohydrolase: purH.
  5'-Phosphoribosylglycinamide <=> 5'-Phosphoribosyl-N-formylglycinamide. Formate + ATP + 5'-Phosphoribosylglycinamide <=> ADP + Orthophosphate + 5'-Phosphoribosyl-N-formylglycinamide (R06974, EC 6.3.1.21). Catalysed by phosphoribosylglycinamide formyltransferase 2: purT (NQZ71_12435).
  (2S,3S)-3-Hydroxy-2-methylbutanoyl-CoA <=> 2-Methylacetoacetyl-CoA. (2S,3S)-3-Hydroxy-2-methylbutanoyl-CoA + NAD+ <=> 2-Methylacetoacetyl-CoA + NADH + H+ (R04203, EC 1.1.1.35). Catalysed by 3-hydroxyacyl-CoA dehydrogenase: NQZ71_22440.
  N6-Acetyl-LL-2,6-diaminoheptanedioate <=> N-Acetyl-L-2-amino-6-oxopimelate. N6-Acetyl-LL-2,6-diaminoheptanedioate + 2-Oxoglutarate <=> N-Acetyl-L-2-amino-6-oxopimelate + L-Glutamate (R04467, EC 2.6.1.-). Catalysed by aminotransferase: NQZ71_15720.
  2-Octaprenyl-6-methoxy-1,4-benzoquinone <=> 2-Octaprenyl-3-methyl-6-methoxy-1,4-benzoquinone. 2-Octaprenyl-6-methoxy-1,4-benzoquinone + S-Adenosyl-L-methionine <=> 2-Octaprenyl-3-methyl-6-methoxy-1,4-benzoquinone + S-Adenosyl-L-homocysteine (R04990). Catalysed by demethylmenaquinone methyltransferase / 2-methoxy-6-polyprenyl-1,4-benzoquinol methylase: NQZ71_09250.
  meso-2,3-Butanediol <=> (S)-Acetoin. meso-2,3-Butanediol + NAD+ <=> (S)-Acetoin + NADH + H+ (R10504, EC 1.1.1.-). Catalysed by (R,R)-butanediol dehydrogenase / meso-butanediol dehydrogenase / diacetyl reductase: NQZ71_19765, NQZ71_24970, NQZ71_25375.
  meso-2,3-Butanediol <=> (R)-Acetoin. meso-2,3-Butanediol + NAD+ <=> (R)-Acetoin + NADH + H+ (R10505, EC 1.1.1.-). Catalysed by meso-butanediol dehydrogenase / (S,S)-butanediol dehydrogenase / diacetyl reductase: NQZ71_16090.
  Links Sinigrin and Sinigrin-6-phosphate. Sinigrin + Protein N(pi)-phospho-L-histidine <=> Sinigrin-6-phosphate + Protein histidine (R13791, EC 2.7.1.-). Catalysed by beta-glucoside PTS system EIICBA component: NQZ71_05290, NQZ71_08350, NQZ71_10235, NQZ71_20540, NQZ71_20595, NQZ71_21095, NQZ71_23105, NQZ71_23565, NQZ71_24555, NQZ71_24855, NQZ71_25865.
  UDP-glucose <=> D-Glucose 1-phosphate. UTP + D-Glucose 1-phosphate <=> Diphosphate + UDP-glucose (R00289, EC 2.7.7.9). Catalysed by UTP--glucose-1-phosphate uridylyltransferase: galU (NQZ71_03990), galU (NQZ71_04625), galU (NQZ71_04665).
  D-Fructose <=> D-Fructose 6-phosphate. ATP + D-Fructose <=> ADP + D-Fructose 6-phosphate (R00760, EC 2.7.1.4). Catalysed by fructokinase: NQZ71_00895, NQZ71_05690.
  Sucrose <=> D-Fructose. Sucrose + H2O <=> D-Fructose + D-Glucose (R00801, EC 3.2.1.20, 3.2.1.26). Catalysed by alpha-glucosidase: NQZ71_00055; beta-fructofuranosidase: NQZ71_05340, NQZ71_21340.
  (S)-3-Methyl-2-oxopentanoic acid + Enzyme N6-(lipoyl)lysine <=> [Dihydrolipoyllysine-residue (2-methylpropanoyl)transferase] S-(2-methylbutanoyl)dihydrolipoyllysine + CO2 (R04225, EC 1.2.4.4). Catalysed by 2-oxoisovalerate dehydrogenase E1 component subunit alpha: NQZ71_08800; 2-oxoisovalerate dehydrogenase E1 component subunit beta: NQZ71_08805.
  Enzyme N6-(dihydrolipoyl)lysine + NAD+ <=> Enzyme N6-(lipoyl)lysine + NADH + H+ (R07618, EC 1.8.1.4). Catalysed by dihydrolipoyl dehydrogenase: lpdA.
  Sinigrin-6-phosphate + H2O <=> Allyl isothiocyanate + Sulfate + D-Glucose 6-phosphate (R13792, EC 3.2.1.86). Catalysed by 6-phospho-beta-glucosidase: NQZ71_02940, NQZ71_05465, NQZ71_05525, NQZ71_08355, NQZ71_10240, NQZ71_14440, NQZ71_16975, NQZ71_19290, NQZ71_19795, bglA (NQZ71_20545), NQZ71_20585, NQZ71_20590, NQZ71_21090, NQZ71_23100, ascB (NQZ71_23560), NQZ71_24060, NQZ71_24210, NQZ71_24560, NQZ71_24720, NQZ71_24860, NQZ71_25425, NQZ71_25870.

## Other genes on the map
  NQZ71_05590: nitric oxide synthase oxygenase [K00491; EC 1.14.14.47]
  plsX (NQZ71_15080): phosphate acyltransferase PlsX [K03621; EC 2.3.1.274]

## Modules complete in this genome
  Valine/isoleucine biosynthesis, pyruvate => valine / 2-oxobutanoate => isoleucine (M00019)
  Cysteine biosynthesis, serine => cysteine (M00021)
  Shikimate pathway, phosphoenolpyruvate + erythrose-4P => chorismate (M00022)
  Tryptophan biosynthesis, chorismate => tryptophan (M00023)
  C10-C20 isoprenoid biosynthesis, bacteria (M00364)
  Histidine biosynthesis, PRPP => histidine (M00026)
  Menaquinone biosynthesis, chorismate (+ polyprenyl-PP) => menaquinol (M00116)
  Pantothenate biosynthesis, valine/L-aspartate => pantothenate (M00119)
  Threonine biosynthesis, aspartate => homoserine => threonine (M00018)
  C5 isoprenoid biosynthesis, non-mevalonate pathway (M00096)
  Leucine biosynthesis, 2-oxoisovalerate => 2-oxoisocaproate (M00432)
  Siroheme biosynthesis, glutamyl-tRNA => siroheme (M00846)
